KBase model GCF_000018265.1: Lipopolysaccharide Biosynthesis / Recycling
Organism: Salinispora arenicola CNS-205
10 reactions.
The model file names no subsystems; reactions are grouped by the subsystem or pathway that their identifiers have in BiGG, VMH, KEGG or MetaCyc, so a group may be only a fragment of its pathway.

reaction | equation | compartment | EC | gene rule | PMID
LPS heptose kinase I (LPS core synthesis) | ATP + heptosyl-heptosyl-kdo2-lipidA -> ADP + 4 H+ + phospho-heptosyl-heptosyl-kdo2-lipidA | cytosol | - | - | -
heptosyltransferase III (LPS core synthesis) | ADP-L-glycero-D-manno-heptose + phospho-heptosyl-heptosyl-kdo2-lipidA -> ADP + heptosyl-phospho-heptosyl-heptosyl-kdo2-lipidA | cytosol | - | - | -
LPS heptose kinase II (LPS core synthesis) | ATP + heptosyl-phospho-heptosyl-heptosyl-kdo2-lipidA -> ADP + H+ + phospho-heptosyl-phospho-heptosyl-heptosyl-kdo2-lipidA | cytosol | - | - | -
3-deoxy-D-manno-octulosonic acid transferase III (LPS core biosynthesis) | CMP-KDO + phospho-heptosyl-phospho-heptosyl-heptosyl-kdo2-lipidA -> CMP + H+ + kdo-phospho-heptosyl-phospho-heptosyl-heptosyl-kdo2-lipidA | cytosol | - | - | -
rhamnosyltransferase I (LPS core biosynthesis) | 4 H+ + dTDP-rhamnose + kdo-phospho-heptosyl-phospho-heptosyl-heptosyl-kdo2-lipidA -> dTDP + inner core oligosaccharide lipid A | cytosol | - | - | -
glucosyltransferase I (LPS core synthesis) | UDP-glucose + inner core oligosaccharide lipid A -> UDP + 4 H+ + glucosyl-inner core oligosaccharide lipid A | cytosol | - | - | -
galactosyltransferase I (LPS core synthesis) | UDP-glucose + glucosyl-inner core oligosaccharide lipid A -> UDP + galactosyl-glucosyl-inner core oligosaccharide lipid A | cytosol | - | - | -
glucosyltransferase II (LPS core synthesis) | UDP-glucose + galactosyl-glucosyl-inner core oligosaccharide lipid A -> UDP + glucosyl-galactosyl-glucosyl-inner core oligosaccharide lipid A | cytosol | - | - | -
glucosyltransferase III (LPS core synthesis) | UDP-glucose + glucosyl-galactosyl-glucosyl-inner core oligosaccharide lipid A -> UDP + glucosyl-glucosyl-galactosyl-glucosyl-inner core oligosaccharide lipid A | cytosol | - | - | -
heptosyltransferase IV (LPS core synthesis) | ADP-L-glycero-D-manno-heptose + glucosyl-glucosyl-galactosyl-glucosyl-inner core oligosaccharide lipid A -> ADP + core oligosaccharide lipid A | cytosol | - | - | -